Cardiolipin Biosynthesis CL(22:6(4Z,7Z,10Z,13Z,16Z,19Z)/20:4(5Z,8Z,11Z,14Z)/18:0/22:5(7Z,10Z,13Z,16Z,19Z)) (SMP0251251)

Organism: Homo sapiens
Category: Metabolite Pathway / Metabolic

Description:
Cardiolipin (CL) is an important component of the inner mitochondrial membrane where it constitutes about 20% of the total lipid composition. It is essential for the optimal function of numerous enzymes that are involved in mitochondrial energy metabolism (Wikipedia). Cardiolipin biosynthesis occurs mainly in the mitochondria, but there also exists an alternative synthesis route for CDP-diacylglycerol that takes place in the endoplasmic reticulum. This second route may supplement this pathway. All membrane-localized enzymes are coloured dark green in the image. First, dihydroxyacetone phosphate (or glycerone phosphate) from glycolysis is used by the cytosolic enzyme glycerol-3-phosphate dehydrogenase [NAD(+)] to synthesize sn-glycerol 3-phosphate. Second, the mitochondrial outer membrane enzyme glycerol-3-phosphate acyltransferase esterifies an acyl-group to the sn-1 position of sn-glycerol 3-phosphate to form 1-acyl-sn-glycerol 3-phosphate (lysophosphatidic acid or LPA). Third, the enzyme 1-acyl-sn-glycerol-3-phosphate acyltransferase converts LPA into phosphatidic acid (PA or 1,2-diacyl-sn-glycerol 3-phosphate) by esterifying an acyl-group to the sn-2 position of the glycerol backbone. PA is then transferred to the inner mitochondrial membrane to continue cardiolipin synthesis. Fourth, magnesium-dependent phosphatidate cytidylyltransferase catalyzes the conversion of PA into CDP-diacylglycerol. Fifth, CDP-diacylglycerol--glycerol-3-phosphate 3-phosphatidyltransferase synthesizes phosphatidylglycerophosphate (PGP). Sixth, phosphatidylglycerophosphatase and protein-tyrosine phosphatase dephosphorylates PGP to form phosphatidylglycerol (PG). Last, cardiolipin synthase catalyzes the synthesis of cardiolipin by transferring a phosphatidyl group from a second CDP-diacylglycerol to PG. It requires a divalent metal cation cofactor.

Reactions among these elements:
1. Dihydroxyacetone phosphate + NADH => Glycerol 3-phosphate + NAD; catalyst: Glycerol-3-phosphate dehydrogenase [NAD(+)], cytoplasmic (GPD1)
2. Docosahexaenoyl-CoA + Glycerol 3-phosphate => Coenzyme A + LysoPA(22:6(4Z,7Z,10Z,13Z,16Z,19Z)/0:0); catalyst: Glycerol-3-phosphate acyltransferase (GPAM)
3. LysoPA(22:6(4Z,7Z,10Z,13Z,16Z,19Z)/0:0) + Arachidonyl-CoA => PA(22:6(4Z,7Z,10Z,13Z,16Z,19Z)/20:4(5Z,8Z,11Z,14Z)) + Coenzyme A; catalyst: 1-Acyl-sn-glycerol-3-phosphate acyltransferase epsilon (AGPAT5)
4. Cytidine triphosphate + PA(22:6(4Z,7Z,10Z,13Z,16Z,19Z)/20:4(5Z,8Z,11Z,14Z)) => Pyrophosphate + CDP-DG(22:6(4Z,7Z,10Z,13Z,16Z,19Z)/20:4(5Z,8Z,11Z,14Z)); catalyst: Phosphatidate cytidylyltransferase 2 (CDS2)
5. CDP-DG(22:6(4Z,7Z,10Z,13Z,16Z,19Z)/20:4(5Z,8Z,11Z,14Z)) + Glycerol 3-phosphate => PGP(22:6(4Z,7Z,10Z,13Z,16Z,19Z)/20:4(5Z,8Z,11Z,14Z)) + Cytidine monophosphate; catalyst: CDP-diacylglycerol--glycerol-3-phosphate 3-phosphatidyltransferase, mitochondrial (PGS1)

Proteins:
Glycerol-3-phosphate dehydrogenase [NAD(+)], cytoplasmic (GPD1, P21695); 1-Acyl-sn-glycerol-3-phosphate acyltransferase epsilon (AGPAT5, Q9NUQ2); Phosphatidate cytidylyltransferase 2 (CDS2, O95674); CDP-diacylglycerol--glycerol-3-phosphate 3-phosphatidyltransferase, mitochondrial (PGS1, Q32NB8); Phosphatidylglycerophosphatase and protein-tyrosine phosphatase 1 (PTPMT1, Q8WUK0); Cardiolipin synthase (CRLS1, Q9UJA2); Glycerol-3-phosphate acyltransferase

Genes in the diagram:
GPAM

Metabolites:
Arachidonyl-CoA; CDP-DG(18:0/22:5(7Z,10Z,13Z,16Z,19Z)); CDP-DG(22:6(4Z,7Z,10Z,13Z,16Z,19Z)/20:4(5Z,8Z,11Z,14Z)); Coenzyme A; Cytidine monophosphate; Cytidine triphosphate; Dihydroxyacetone phosphate; Docosahexaenoyl-CoA; Glycerol 3-phosphate; Hydrogen Ion; LysoPA(22:6(4Z,7Z,10Z,13Z,16Z,19Z)/0:0); NAD; NADH; PA(22:6(4Z,7Z,10Z,13Z,16Z,19Z)/20:4(5Z,8Z,11Z,14Z)); PG(16:0/16:0); PGP(22:6(4Z,7Z,10Z,13Z,16Z,19Z)/20:4(5Z,8Z,11Z,14Z)); Phosphate; Pyrophosphate; Water

References:
PMID 16678169, PMID 21173190, PMID 22409430, PMID 18238778, PMID 16460752, PMID 24549054, PMID 7772607, PMID 14702039, PMID 17974005